One subsystem of Rm1021_BL225C (diCenzo-GC/S_meliloti_pSymA_swapping), a genome-scale metabolic model of an organism or community that the file does not name: 6 reactions and 6 genes.
The model file names no subsystems; reactions are grouped by the subsystem or pathway that their identifiers have in BiGG, VMH, KEGG or MetaCyc, so a group may be only a fragment of its pathway.

1. L-Tyrosine carboxy-lyase, EC 4.1.1.25, 4.1.1.28
   H+ + L-Tyrosine → CO2 + Tyramine  (cytoplasm)
   Genes: Annotated_BL225C.CDS.13690 or False

2. Tyramine:oxygen oxidoreductase(deaminating)(flavin-containing), EC 1.4.3.21, 1.4.3.4, 1.4.3.6
   H2O + O2 + Tyramine → H2O2 + NH3 + 4-Hydroxyphenylacetaldehyde  (cytoplasm)
   Genes: Annotated_BL225C.CDS.3833

3. rxn01203, EC 4.1.2.-
   2,4-Dihydroxyhept-2-enedioate → Pyruvate + 4-Oxobutanoate  (cytoplasm)
   Genes: smc02778 or (smc02778)

4. Homogentisate:oxygen 1,2-oxidoreductase (decyclizing), EC 1.13.11.5
   O2 + Homogentisate → H+ + 4-Maleylacetoacetate  (cytoplasm)
   Genes: smc03208 or smc03208

5. 4-Maleylacetoacetate cis-trans-isomerase, EC 5.2.1.2
   4-Maleylacetoacetate ⇌ Fumarylacetoacetate  (cytoplasm)
   Genes: smc03206 or smc03206

6. 4-Fumarylacetoacetate fumarylhydrolase, EC 3.7.1.2
   H2O + Fumarylacetoacetate ⇌ H+ + Fumarate + Acetoacetate  (cytoplasm)
   Genes: smc03206 or smc03206

Genes: Annotated_BL225C.CDS.13690, False, smc03206, smc02778, Annotated_BL225C.CDS.3833, smc03208

Subsystem: Tyrosine metabolism